Omega-3 fatty acid metabolism in Homo sapiens (part 1 of 2)
Subsystem of ecModel_batch (SysBioChalmers/EnzymeConstrained_humanModels), a genome-scale metabolic model of Homo sapiens. It holds 272 reactions and 51 genes.

1. (arm)
   H+ + linolenoyl-CoA + NADPH + O2 -> pmet_HMR_2472  (cytosol)
   Genes: FADS2 or FADS1 or FADS3

2. (No1)
   0.0073409 prot_O95864 [extracellular] + pmet_HMR_2472 [cytosol] -> (6Z,9Z,12Z,15Z)-octadecatetraenoyl-CoA [cytosol] + 2 H2O [cytosol] + NADP+ [cytosol]
   Genes: FADS2

3. (arm)
   (6Z,9Z,12Z,15Z)-octadecatetraenoyl-CoA + H+ + malonyl-CoA -> pmet_HMR_2475  (cytosol)
   Genes: ELOVL5 or ELOVL1 or ELOVL4 or ELOVL3 or ELOVL7 or ELOVL6 or ELOVL2

4. (No1)
   0.00010288 prot_Q9NYP7 [extracellular] + pmet_HMR_2475 [cytosol] -> 3-keto-eicosa-8,11,14,17-all-cis-tetraenoyl-CoA [cytosol] + CO2 [cytosol] + CoA [cytosol]
   Genes: ELOVL5

5. (No1)
   3-keto-eicosa-8,11,14,17-all-cis-tetraenoyl-CoA [cytosol] + H+ [cytosol] + NADPH [cytosol] + 4.7893e-05 prot_Q53GQ0 [extracellular] -> 3(S)-hydroxy-all-cis-8,11,14,17-eicosatetraenoyl-CoA [cytosol] + NADP+ [cytosol]
   Genes: HSD17B12

6. (arm)
   3(S)-hydroxy-all-cis-8,11,14,17-eicosatetraenoyl-CoA -> pmet_HMR_2480  (cytosol)
   Genes: HACD3 or HIGD2A or HACD1 or HACD4 or HACD2

7. (No1)
   6.6138e-11 prot_Q9P035 [extracellular] + pmet_HMR_2480 [cytosol] -> eicosa-(2E,8Z,11Z,14Z,17Z)-pentaenoyl-CoA [cytosol] + H2O [cytosol]
   Genes: HACD3

8. (arm)
   eicosa-(2E,8Z,11Z,14Z,17Z)-pentaenoyl-CoA + H+ + NADPH -> pmet_HMR_2482  (cytosol)
   Genes: TECR or TECRL

9. (No1)
   0.0016244 prot_Q9NZ01 [extracellular] + pmet_HMR_2482 [cytosol] -> (8Z,11Z,14Z,17Z)-eicosatetraenoyl-CoA [cytosol] + NADP+ [cytosol]
   Genes: TECR

10. (arm)
   (8Z,11Z,14Z,17Z)-eicosatetraenoyl-CoA + H+ + NADPH + O2 -> pmet_HMR_2484  (cytosol)
   Genes: FADS2 or FADS1 or FADS3

11. (No1)
   0.0073409 prot_O95864 [extracellular] + pmet_HMR_2484 [cytosol] -> (5Z,8Z,11Z,14Z,17Z)-eicosapentaenoyl-CoA [cytosol] + 2 H2O [cytosol] + NADP+ [cytosol]
   Genes: FADS2

12. (arm)
   (5Z,8Z,11Z,14Z,17Z)-eicosapentaenoyl-CoA + H+ + malonyl-CoA -> pmet_HMR_2486  (cytosol)
   Genes: ELOVL5 or ELOVL1 or ELOVL4 or ELOVL3 or ELOVL7 or ELOVL6 or ELOVL2

13. (No1)
   0.00010288 prot_Q9NYP7 [extracellular] + pmet_HMR_2486 [cytosol] -> 3-oxo-docosa-7,10,13,16,19-all-cis-pentaenoyl-CoA [cytosol] + CO2 [cytosol] + CoA [cytosol]
   Genes: ELOVL5

14. (No1)
   3-oxo-docosa-7,10,13,16,19-all-cis-pentaenoyl-CoA [cytosol] + H+ [cytosol] + NADPH [cytosol] + 4.7893e-05 prot_Q53GQ0 [extracellular] -> 3(S)-hydroxy-docosa-7,10,13,16,19-all-cis-pentaenoyl-CoA [cytosol] + NADP+ [cytosol]
   Genes: HSD17B12

15. (arm)
   3(S)-hydroxy-docosa-7,10,13,16,19-all-cis-pentaenoyl-CoA -> pmet_HMR_2491  (cytosol)
   Genes: HACD3 or HIGD2A or HACD1 or HACD4 or HACD2

16. (No1)
   6.6138e-11 prot_Q9P035 [extracellular] + pmet_HMR_2491 [cytosol] -> 2-trans-7,10,13,16,19-all-cis-docosahexaenoyl-CoA [cytosol] + H2O [cytosol]
   Genes: HACD3

17. (arm)
   2-trans-7,10,13,16,19-all-cis-docosahexaenoyl-CoA + H+ + NADPH -> pmet_HMR_2493  (cytosol)
   Genes: TECR or TECRL

18. (No1)
   0.0016244 prot_Q9NZ01 [extracellular] + pmet_HMR_2493 [cytosol] -> (7Z,10Z,13Z,16Z,19Z)-docosapentaenoyl-CoA [cytosol] + NADP+ [cytosol]
   Genes: TECR

19. (arm)
   (7Z,10Z,13Z,16Z,19Z)-docosapentaenoyl-CoA + H+ + malonyl-CoA -> pmet_HMR_2497  (cytosol)
   Genes: ELOVL5 or ELOVL1 or ELOVL4 or ELOVL3 or ELOVL7 or ELOVL6 or ELOVL2

20. (No1)
   0.00010288 prot_Q9NYP7 [extracellular] + pmet_HMR_2497 [cytosol] -> 3-oxo-tetracosa-9,12,15,18,21-all-cis-pentaenoyl-CoA [cytosol] + CO2 [cytosol] + CoA [cytosol]
   Genes: ELOVL5

21. (No1)
   3-oxo-tetracosa-9,12,15,18,21-all-cis-pentaenoyl-CoA [cytosol] + H+ [cytosol] + NADPH [cytosol] + 4.7893e-05 prot_Q53GQ0 [extracellular] -> 3(S)-hydroxy-tetracosa-9,12,15,18,21-all-cis-pentaenoyl-CoA [cytosol] + NADP+ [cytosol]
   Genes: HSD17B12

22. (arm)
   3(S)-hydroxy-tetracosa-9,12,15,18,21-all-cis-pentaenoyl-CoA -> pmet_HMR_2501  (cytosol)
   Genes: HACD3 or HIGD2A or HACD1 or HACD4 or HACD2

23. (No1)
   6.6138e-11 prot_Q9P035 [extracellular] + pmet_HMR_2501 [cytosol] -> 2-trans-9,12,15,18,21-all-cis-tetracosahexaenoyl-CoA [cytosol] + H2O [cytosol]
   Genes: HACD3

24. (arm)
   2-trans-9,12,15,18,21-all-cis-tetracosahexaenoyl-CoA + H+ + NADPH -> pmet_HMR_2503  (cytosol)
   Genes: TECR or TECRL

25. (No1)
   0.0016244 prot_Q9NZ01 [extracellular] + pmet_HMR_2503 [cytosol] -> (9Z,12Z,15Z,18Z,21Z)-tetracosapentaenoyl-CoA [cytosol] + NADP+ [cytosol]
   Genes: TECR

26. (arm)
   (9Z,12Z,15Z,18Z,21Z)-tetracosapentaenoyl-CoA + H+ + NADH + O2 -> pmet_HMR_2505  (cytosol)
   Genes: FADS2 or FADS1 or FADS3

27. (No1)
   0.0073409 prot_O95864 [extracellular] + pmet_HMR_2505 [cytosol] -> (6Z,9Z,12Z,15Z,18Z,21Z)-tetracosahexaenoyl-CoA [cytosol] + 2 H2O [cytosol] + NAD+ [cytosol]
   Genes: FADS2

28. (No2)
   0.00079365 prot_O60427 [extracellular] + pmet_HMR_2505 [cytosol] -> (6Z,9Z,12Z,15Z,18Z,21Z)-tetracosahexaenoyl-CoA [cytosol] + 2 H2O [cytosol] + NAD+ [cytosol]
   Genes: FADS1

29. (No3)
   0.00079365 prot_Q9Y5Q0 [extracellular] + pmet_HMR_2505 [cytosol] -> (6Z,9Z,12Z,15Z,18Z,21Z)-tetracosahexaenoyl-CoA [cytosol] + 2 H2O [cytosol] + NAD+ [cytosol]
   Genes: FADS3

30. (No2)
   0.0016244 prot_Q5HYJ1 [extracellular] + pmet_HMR_2503 [cytosol] -> (9Z,12Z,15Z,18Z,21Z)-tetracosapentaenoyl-CoA [cytosol] + NADP+ [cytosol]
   Genes: TECRL

31. (No2)
   6.6138e-11 prot_Q9BW72 [extracellular] + pmet_HMR_2501 [cytosol] -> 2-trans-9,12,15,18,21-all-cis-tetracosahexaenoyl-CoA [cytosol] + H2O [cytosol]
   Genes: HIGD2A

32. (No3)
   6.6138e-11 prot_B0YJ81 [extracellular] + pmet_HMR_2501 [cytosol] -> 2-trans-9,12,15,18,21-all-cis-tetracosahexaenoyl-CoA [cytosol] + H2O [cytosol]
   Genes: HACD1

33. (No4)
   6.6138e-11 prot_Q5VWC8 [extracellular] + pmet_HMR_2501 [cytosol] -> 2-trans-9,12,15,18,21-all-cis-tetracosahexaenoyl-CoA [cytosol] + H2O [cytosol]
   Genes: HACD4

34. (No5)
   6.6138e-11 prot_Q6Y1H2 [extracellular] + pmet_HMR_2501 [cytosol] -> 2-trans-9,12,15,18,21-all-cis-tetracosahexaenoyl-CoA [cytosol] + H2O [cytosol]
   Genes: HACD2

35. (No2)
   0.00010288 prot_Q9BW60 [extracellular] + pmet_HMR_2497 [cytosol] -> 3-oxo-tetracosa-9,12,15,18,21-all-cis-pentaenoyl-CoA [cytosol] + CO2 [cytosol] + CoA [cytosol]
   Genes: ELOVL1

36. (No3)
   0.00010288 prot_Q9GZR5 [extracellular] + pmet_HMR_2497 [cytosol] -> 3-oxo-tetracosa-9,12,15,18,21-all-cis-pentaenoyl-CoA [cytosol] + CO2 [cytosol] + CoA [cytosol]
   Genes: ELOVL4

37. (No4)
   0.00010288 prot_Q9HB03 [extracellular] + pmet_HMR_2497 [cytosol] -> 3-oxo-tetracosa-9,12,15,18,21-all-cis-pentaenoyl-CoA [cytosol] + CO2 [cytosol] + CoA [cytosol]
   Genes: ELOVL3

38. (No5)
   0.00010288 prot_A1L3X0 [extracellular] + pmet_HMR_2497 [cytosol] -> 3-oxo-tetracosa-9,12,15,18,21-all-cis-pentaenoyl-CoA [cytosol] + CO2 [cytosol] + CoA [cytosol]
   Genes: ELOVL7

39. (No6)
   0.00010288 prot_Q9H5J4 [extracellular] + pmet_HMR_2497 [cytosol] -> 3-oxo-tetracosa-9,12,15,18,21-all-cis-pentaenoyl-CoA [cytosol] + CO2 [cytosol] + CoA [cytosol]
   Genes: ELOVL6

40. (No7)
   0.00010288 prot_Q9NXB9 [extracellular] + pmet_HMR_2497 [cytosol] -> 3-oxo-tetracosa-9,12,15,18,21-all-cis-pentaenoyl-CoA [cytosol] + CO2 [cytosol] + CoA [cytosol]
   Genes: ELOVL2

41. (No2)
   0.0016244 prot_Q5HYJ1 [extracellular] + pmet_HMR_2493 [cytosol] -> (7Z,10Z,13Z,16Z,19Z)-docosapentaenoyl-CoA [cytosol] + NADP+ [cytosol]
   Genes: TECRL

42. (No2)
   6.6138e-11 prot_Q9BW72 [extracellular] + pmet_HMR_2491 [cytosol] -> 2-trans-7,10,13,16,19-all-cis-docosahexaenoyl-CoA [cytosol] + H2O [cytosol]
   Genes: HIGD2A

43. (No3)
   6.6138e-11 prot_B0YJ81 [extracellular] + pmet_HMR_2491 [cytosol] -> 2-trans-7,10,13,16,19-all-cis-docosahexaenoyl-CoA [cytosol] + H2O [cytosol]
   Genes: HACD1

44. (No4)
   6.6138e-11 prot_Q5VWC8 [extracellular] + pmet_HMR_2491 [cytosol] -> 2-trans-7,10,13,16,19-all-cis-docosahexaenoyl-CoA [cytosol] + H2O [cytosol]
   Genes: HACD4

45. (No5)
   6.6138e-11 prot_Q6Y1H2 [extracellular] + pmet_HMR_2491 [cytosol] -> 2-trans-7,10,13,16,19-all-cis-docosahexaenoyl-CoA [cytosol] + H2O [cytosol]
   Genes: HACD2

46. (No2)
   0.00010288 prot_Q9BW60 [extracellular] + pmet_HMR_2486 [cytosol] -> 3-oxo-docosa-7,10,13,16,19-all-cis-pentaenoyl-CoA [cytosol] + CO2 [cytosol] + CoA [cytosol]
   Genes: ELOVL1

47. (No3)
   0.00010288 prot_Q9GZR5 [extracellular] + pmet_HMR_2486 [cytosol] -> 3-oxo-docosa-7,10,13,16,19-all-cis-pentaenoyl-CoA [cytosol] + CO2 [cytosol] + CoA [cytosol]
   Genes: ELOVL4

48. (No4)
   0.00010288 prot_Q9HB03 [extracellular] + pmet_HMR_2486 [cytosol] -> 3-oxo-docosa-7,10,13,16,19-all-cis-pentaenoyl-CoA [cytosol] + CO2 [cytosol] + CoA [cytosol]
   Genes: ELOVL3

49. (No5)
   0.00010288 prot_A1L3X0 [extracellular] + pmet_HMR_2486 [cytosol] -> 3-oxo-docosa-7,10,13,16,19-all-cis-pentaenoyl-CoA [cytosol] + CO2 [cytosol] + CoA [cytosol]
   Genes: ELOVL7

50. (No6)
   0.00010288 prot_Q9H5J4 [extracellular] + pmet_HMR_2486 [cytosol] -> 3-oxo-docosa-7,10,13,16,19-all-cis-pentaenoyl-CoA [cytosol] + CO2 [cytosol] + CoA [cytosol]
   Genes: ELOVL6

51. (No7)
   0.00010288 prot_Q9NXB9 [extracellular] + pmet_HMR_2486 [cytosol] -> 3-oxo-docosa-7,10,13,16,19-all-cis-pentaenoyl-CoA [cytosol] + CO2 [cytosol] + CoA [cytosol]
   Genes: ELOVL2

52. (No2)
   0.00079365 prot_O60427 [extracellular] + pmet_HMR_2484 [cytosol] -> (5Z,8Z,11Z,14Z,17Z)-eicosapentaenoyl-CoA [cytosol] + 2 H2O [cytosol] + NADP+ [cytosol]
   Genes: FADS1

53. (No3)
   0.00079365 prot_Q9Y5Q0 [extracellular] + pmet_HMR_2484 [cytosol] -> (5Z,8Z,11Z,14Z,17Z)-eicosapentaenoyl-CoA [cytosol] + 2 H2O [cytosol] + NADP+ [cytosol]
   Genes: FADS3

54. (arm)
   (8Z,11Z,14Z,17Z)-eicosatetraenoyl-CoA + H+ + malonyl-CoA -> pmet_HMR_2515  (cytosol)
   Genes: ELOVL5 or ELOVL1 or ELOVL4 or ELOVL3 or ELOVL7 or ELOVL6 or ELOVL2

55. (No1)
   0.00010288 prot_Q9NYP7 [extracellular] + pmet_HMR_2515 [cytosol] -> 3-oxo-docosa-10,13,16,19-all-cis-tetraenoyl-CoA [cytosol] + CO2 [cytosol] + CoA [cytosol]
   Genes: ELOVL5

56. (No1)
   3-oxo-docosa-10,13,16,19-all-cis-tetraenoyl-CoA [cytosol] + H+ [cytosol] + NADPH [cytosol] + 4.7893e-05 prot_Q53GQ0 [extracellular] -> 3(S)-hydroxy-docosa-10,13,16,19-all-cis-tetraenoyl-CoA [cytosol] + NADP+ [cytosol]
   Genes: HSD17B12

57. (arm)
   3(S)-hydroxy-docosa-10,13,16,19-all-cis-tetraenoyl-CoA -> pmet_HMR_2518  (cytosol)
   Genes: HACD3 or HIGD2A or HACD1 or HACD4 or HACD2

58. (No1)
   6.6138e-11 prot_Q9P035 [extracellular] + pmet_HMR_2518 [cytosol] -> H2O [cytosol] + trans,cis,cis,cis,cis-2,10,13,16,19-docosapentaenoyl-CoA [cytosol]
   Genes: HACD3

59. (arm)
   H+ + NADPH + trans,cis,cis,cis,cis-2,10,13,16,19-docosapentaenoyl-CoA -> pmet_HMR_2520  (cytosol)
   Genes: TECR or TECRL

60. (No1)
   0.0016244 prot_Q9NZ01 [extracellular] + pmet_HMR_2520 [cytosol] -> 10,13,16,19-docosatetraenoyl-CoA [cytosol] + NADP+ [cytosol]
   Genes: TECR

61. (arm)
   10,13,16,19-docosatetraenoyl-CoA + H+ + malonyl-CoA -> pmet_HMR_2522  (cytosol)
   Genes: ELOVL5 or ELOVL1 or ELOVL4 or ELOVL3 or ELOVL7 or ELOVL6 or ELOVL2

62. (No1)
   0.00010288 prot_Q9NYP7 [extracellular] + pmet_HMR_2522 [cytosol] -> 3-oxo-tetracosa-12,15,18,21-all-cis-tetraenoyl-CoA [cytosol] + CO2 [cytosol] + CoA [cytosol]
   Genes: ELOVL5

63. (No1)
   3-oxo-tetracosa-12,15,18,21-all-cis-tetraenoyl-CoA [cytosol] + H+ [cytosol] + NADPH [cytosol] + 4.7893e-05 prot_Q53GQ0 [extracellular] -> 3(S)-hydroxy-tetracosa-12,15,18,21-all-cis-tetraenoyl-CoA [cytosol] + NADP+ [cytosol]
   Genes: HSD17B12

64. (arm)
   3(S)-hydroxy-tetracosa-12,15,18,21-all-cis-tetraenoyl-CoA -> pmet_HMR_2526  (cytosol)
   Genes: HACD3 or HIGD2A or HACD1 or HACD4 or HACD2

65. (No1)
   6.6138e-11 prot_Q9P035 [extracellular] + pmet_HMR_2526 [cytosol] -> H2O [cytosol] + trans,cis,cis,cis,cis-2,12,15,18,21-tetracosapentaenoyl-CoA [cytosol]
   Genes: HACD3

66. (arm)
   H+ + NADPH + trans,cis,cis,cis,cis-2,12,15,18,21-tetracosapentaenoyl-CoA -> pmet_HMR_2528  (cytosol)
   Genes: TECR or TECRL

67. (No1)
   0.0016244 prot_Q9NZ01 [extracellular] + pmet_HMR_2528 [cytosol] -> 12,15,18,21-tetracosatetraenoyl-CoA [cytosol] + NADP+ [cytosol]
   Genes: TECR

68. (No2)
   0.0016244 prot_Q5HYJ1 [extracellular] + pmet_HMR_2528 [cytosol] -> 12,15,18,21-tetracosatetraenoyl-CoA [cytosol] + NADP+ [cytosol]
   Genes: TECRL

69. (No2)
   6.6138e-11 prot_Q9BW72 [extracellular] + pmet_HMR_2526 [cytosol] -> H2O [cytosol] + trans,cis,cis,cis,cis-2,12,15,18,21-tetracosapentaenoyl-CoA [cytosol]
   Genes: HIGD2A

70. (No3)
   6.6138e-11 prot_B0YJ81 [extracellular] + pmet_HMR_2526 [cytosol] -> H2O [cytosol] + trans,cis,cis,cis,cis-2,12,15,18,21-tetracosapentaenoyl-CoA [cytosol]
   Genes: HACD1

71. (No4)
   6.6138e-11 prot_Q5VWC8 [extracellular] + pmet_HMR_2526 [cytosol] -> H2O [cytosol] + trans,cis,cis,cis,cis-2,12,15,18,21-tetracosapentaenoyl-CoA [cytosol]
   Genes: HACD4

72. (No5)
   6.6138e-11 prot_Q6Y1H2 [extracellular] + pmet_HMR_2526 [cytosol] -> H2O [cytosol] + trans,cis,cis,cis,cis-2,12,15,18,21-tetracosapentaenoyl-CoA [cytosol]
   Genes: HACD2

73. (No2)
   0.00010288 prot_Q9BW60 [extracellular] + pmet_HMR_2522 [cytosol] -> 3-oxo-tetracosa-12,15,18,21-all-cis-tetraenoyl-CoA [cytosol] + CO2 [cytosol] + CoA [cytosol]
   Genes: ELOVL1

74. (No3)
   0.00010288 prot_Q9GZR5 [extracellular] + pmet_HMR_2522 [cytosol] -> 3-oxo-tetracosa-12,15,18,21-all-cis-tetraenoyl-CoA [cytosol] + CO2 [cytosol] + CoA [cytosol]
   Genes: ELOVL4

75. (No4)
   0.00010288 prot_Q9HB03 [extracellular] + pmet_HMR_2522 [cytosol] -> 3-oxo-tetracosa-12,15,18,21-all-cis-tetraenoyl-CoA [cytosol] + CO2 [cytosol] + CoA [cytosol]
   Genes: ELOVL3

76. (No5)
   0.00010288 prot_A1L3X0 [extracellular] + pmet_HMR_2522 [cytosol] -> 3-oxo-tetracosa-12,15,18,21-all-cis-tetraenoyl-CoA [cytosol] + CO2 [cytosol] + CoA [cytosol]
   Genes: ELOVL7

77. (No6)
   0.00010288 prot_Q9H5J4 [extracellular] + pmet_HMR_2522 [cytosol] -> 3-oxo-tetracosa-12,15,18,21-all-cis-tetraenoyl-CoA [cytosol] + CO2 [cytosol] + CoA [cytosol]
   Genes: ELOVL6

78. (No7)
   0.00010288 prot_Q9NXB9 [extracellular] + pmet_HMR_2522 [cytosol] -> 3-oxo-tetracosa-12,15,18,21-all-cis-tetraenoyl-CoA [cytosol] + CO2 [cytosol] + CoA [cytosol]
   Genes: ELOVL2

79. (No2)
   0.0016244 prot_Q5HYJ1 [extracellular] + pmet_HMR_2520 [cytosol] -> 10,13,16,19-docosatetraenoyl-CoA [cytosol] + NADP+ [cytosol]
   Genes: TECRL

80. (No2)
   6.6138e-11 prot_Q9BW72 [extracellular] + pmet_HMR_2518 [cytosol] -> H2O [cytosol] + trans,cis,cis,cis,cis-2,10,13,16,19-docosapentaenoyl-CoA [cytosol]
   Genes: HIGD2A

81. (No3)
   6.6138e-11 prot_B0YJ81 [extracellular] + pmet_HMR_2518 [cytosol] -> H2O [cytosol] + trans,cis,cis,cis,cis-2,10,13,16,19-docosapentaenoyl-CoA [cytosol]
   Genes: HACD1

82. (No4)
   6.6138e-11 prot_Q5VWC8 [extracellular] + pmet_HMR_2518 [cytosol] -> H2O [cytosol] + trans,cis,cis,cis,cis-2,10,13,16,19-docosapentaenoyl-CoA [cytosol]
   Genes: HACD4

83. (No5)
   6.6138e-11 prot_Q6Y1H2 [extracellular] + pmet_HMR_2518 [cytosol] -> H2O [cytosol] + trans,cis,cis,cis,cis-2,10,13,16,19-docosapentaenoyl-CoA [cytosol]
   Genes: HACD2

84. (No2)
   0.00010288 prot_Q9BW60 [extracellular] + pmet_HMR_2515 [cytosol] -> 3-oxo-docosa-10,13,16,19-all-cis-tetraenoyl-CoA [cytosol] + CO2 [cytosol] + CoA [cytosol]
   Genes: ELOVL1

85. (No3)
   0.00010288 prot_Q9GZR5 [extracellular] + pmet_HMR_2515 [cytosol] -> 3-oxo-docosa-10,13,16,19-all-cis-tetraenoyl-CoA [cytosol] + CO2 [cytosol] + CoA [cytosol]
   Genes: ELOVL4

86. (No4)
   0.00010288 prot_Q9HB03 [extracellular] + pmet_HMR_2515 [cytosol] -> 3-oxo-docosa-10,13,16,19-all-cis-tetraenoyl-CoA [cytosol] + CO2 [cytosol] + CoA [cytosol]
   Genes: ELOVL3

87. (No5)
   0.00010288 prot_A1L3X0 [extracellular] + pmet_HMR_2515 [cytosol] -> 3-oxo-docosa-10,13,16,19-all-cis-tetraenoyl-CoA [cytosol] + CO2 [cytosol] + CoA [cytosol]
   Genes: ELOVL7

88. (No6)
   0.00010288 prot_Q9H5J4 [extracellular] + pmet_HMR_2515 [cytosol] -> 3-oxo-docosa-10,13,16,19-all-cis-tetraenoyl-CoA [cytosol] + CO2 [cytosol] + CoA [cytosol]
   Genes: ELOVL6

89. (No7)
   0.00010288 prot_Q9NXB9 [extracellular] + pmet_HMR_2515 [cytosol] -> 3-oxo-docosa-10,13,16,19-all-cis-tetraenoyl-CoA [cytosol] + CO2 [cytosol] + CoA [cytosol]
   Genes: ELOVL2

90. (No2)
   0.0016244 prot_Q5HYJ1 [extracellular] + pmet_HMR_2482 [cytosol] -> (8Z,11Z,14Z,17Z)-eicosatetraenoyl-CoA [cytosol] + NADP+ [cytosol]
   Genes: TECRL

91. (No2)
   6.6138e-11 prot_Q9BW72 [extracellular] + pmet_HMR_2480 [cytosol] -> eicosa-(2E,8Z,11Z,14Z,17Z)-pentaenoyl-CoA [cytosol] + H2O [cytosol]
   Genes: HIGD2A

92. (No3)
   6.6138e-11 prot_B0YJ81 [extracellular] + pmet_HMR_2480 [cytosol] -> eicosa-(2E,8Z,11Z,14Z,17Z)-pentaenoyl-CoA [cytosol] + H2O [cytosol]
   Genes: HACD1

93. (No4)
   6.6138e-11 prot_Q5VWC8 [extracellular] + pmet_HMR_2480 [cytosol] -> eicosa-(2E,8Z,11Z,14Z,17Z)-pentaenoyl-CoA [cytosol] + H2O [cytosol]
   Genes: HACD4

94. (No5)
   6.6138e-11 prot_Q6Y1H2 [extracellular] + pmet_HMR_2480 [cytosol] -> eicosa-(2E,8Z,11Z,14Z,17Z)-pentaenoyl-CoA [cytosol] + H2O [cytosol]
   Genes: HACD2

95. (No2)
   0.00010288 prot_Q9BW60 [extracellular] + pmet_HMR_2475 [cytosol] -> 3-keto-eicosa-8,11,14,17-all-cis-tetraenoyl-CoA [cytosol] + CO2 [cytosol] + CoA [cytosol]
   Genes: ELOVL1

96. (No3)
   0.00010288 prot_Q9GZR5 [extracellular] + pmet_HMR_2475 [cytosol] -> 3-keto-eicosa-8,11,14,17-all-cis-tetraenoyl-CoA [cytosol] + CO2 [cytosol] + CoA [cytosol]
   Genes: ELOVL4

97. (No4)
   0.00010288 prot_Q9HB03 [extracellular] + pmet_HMR_2475 [cytosol] -> 3-keto-eicosa-8,11,14,17-all-cis-tetraenoyl-CoA [cytosol] + CO2 [cytosol] + CoA [cytosol]
   Genes: ELOVL3

98. (No5)
   0.00010288 prot_A1L3X0 [extracellular] + pmet_HMR_2475 [cytosol] -> 3-keto-eicosa-8,11,14,17-all-cis-tetraenoyl-CoA [cytosol] + CO2 [cytosol] + CoA [cytosol]
   Genes: ELOVL7

99. (No6)
   0.00010288 prot_Q9H5J4 [extracellular] + pmet_HMR_2475 [cytosol] -> 3-keto-eicosa-8,11,14,17-all-cis-tetraenoyl-CoA [cytosol] + CO2 [cytosol] + CoA [cytosol]
   Genes: ELOVL6

100. (No7)
   0.00010288 prot_Q9NXB9 [extracellular] + pmet_HMR_2475 [cytosol] -> 3-keto-eicosa-8,11,14,17-all-cis-tetraenoyl-CoA [cytosol] + CO2 [cytosol] + CoA [cytosol]
   Genes: ELOVL2

101. (No2)
   0.00079365 prot_O60427 [extracellular] + pmet_HMR_2472 [cytosol] -> (6Z,9Z,12Z,15Z)-octadecatetraenoyl-CoA [cytosol] + 2 H2O [cytosol] + NADP+ [cytosol]
   Genes: FADS1

102. (No3)
   0.00079365 prot_Q9Y5Q0 [extracellular] + pmet_HMR_2472 [cytosol] -> (6Z,9Z,12Z,15Z)-octadecatetraenoyl-CoA [cytosol] + 2 H2O [cytosol] + NADP+ [cytosol]
   Genes: FADS3

103. (arm)
   (6Z,9Z,12Z,15Z,18Z,21Z)-tetracosahexaenoyl-CoA + O2 -> pmet_HMR_2510  (peroxisome)
   Genes: ACOX3 or ACOX1

104. (No1)
   12.8601 prot_O15254 [extracellular] + pmet_HMR_2510 [peroxisome] -> delta2-THA-CoA [peroxisome] + H2O2 [peroxisome]
   Genes: ACOX3

105. (arm)
   delta2-THA-CoA + H2O -> pmet_HMR_2511  (peroxisome)
   Genes: HADHA or EHHADH or ECI1 or ECI2

106. (No1)
   2.3837e-06 prot_P40939 [extracellular] + pmet_HMR_2511 [peroxisome] -> 3-hydroxy-THA-CoA [peroxisome]
   Genes: HADHA

107. (arm)
   3-hydroxy-THA-CoA + NAD+ -> pmet_HMR_2512  (peroxisome)
   Genes: ACAA1 or EHHADH or HSD17B4

108. (No1)
   pmet_HMR_2512 [peroxisome] + 1.8769e-05 prot_P09110 [extracellular] -> 3-keto-THA-CoA [peroxisome] + H+ [peroxisome] + NADH [peroxisome]
   Genes: ACAA1

109. (arm)
   3-keto-THA-CoA + CoA -> pmet_HMR_2513  (peroxisome)
   Genes: ACAA1 or MYO5B

110. (No1)
   1.8769e-05 prot_P09110 [extracellular] + pmet_HMR_2513 [peroxisome] -> (4Z,7Z,10Z,13Z,16Z,19Z)-docosahexaenoyl-CoA [peroxisome] + acetyl-CoA [peroxisome]
   Genes: ACAA1

111. (No2)
   pmet_HMR_2513 [peroxisome] + 1.8769e-05 prot_Q9ULV0 [extracellular] -> (4Z,7Z,10Z,13Z,16Z,19Z)-docosahexaenoyl-CoA [peroxisome] + acetyl-CoA [peroxisome]
   Genes: MYO5B

112. (No2)
   1.5288e-07 prot_Q08426 [extracellular] + pmet_HMR_2512 [peroxisome] -> 3-keto-THA-CoA [peroxisome] + H+ [peroxisome] + NADH [peroxisome]
   Genes: EHHADH

113. (No3)
   pmet_HMR_2512 [peroxisome] + 1.4172e-06 prot_P51659 [extracellular] -> 3-keto-THA-CoA [peroxisome] + H+ [peroxisome] + NADH [peroxisome]
   Genes: HSD17B4

114. (No2)
   1.5288e-07 prot_Q08426 [extracellular] + pmet_HMR_2511 [peroxisome] -> 3-hydroxy-THA-CoA [peroxisome]
   Genes: EHHADH

115. (No3)
   pmet_HMR_2511 [peroxisome] + 1.0175e-05 prot_P42126 [extracellular] -> 3-hydroxy-THA-CoA [peroxisome]
   Genes: ECI1

116. (No4)
   pmet_HMR_2511 [peroxisome] + 1.0175e-05 prot_O75521 [extracellular] -> 3-hydroxy-THA-CoA [peroxisome]
   Genes: ECI2

117. (No2)
   pmet_HMR_2510 [peroxisome] + 12.8601 prot_Q15067 [extracellular] -> delta2-THA-CoA [peroxisome] + H2O2 [peroxisome]
   Genes: ACOX1

118. (arm)
   H+ + linolenoyl-CoA + malonyl-CoA -> pmet_HMR_2530  (cytosol)
   Genes: ELOVL5 or ELOVL1 or ELOVL4 or ELOVL3 or ELOVL7 or ELOVL6 or ELOVL2

119. (No1)
   0.00010288 prot_Q9NYP7 [extracellular] + pmet_HMR_2530 [cytosol] -> 3-oxoeicosa-cis,cis,cis-11,14,17-trienoyl-CoA [cytosol] + CO2 [cytosol] + CoA [cytosol]
   Genes: ELOVL5

120. (No1)
   3-oxoeicosa-cis,cis,cis-11,14,17-trienoyl-CoA [cytosol] + H+ [cytosol] + NADPH [cytosol] + 4.7893e-05 prot_Q53GQ0 [extracellular] -> (3S)-hydroxy-eicosa-cis,cis,cis-11,14,17-trienoyl-CoA [cytosol] + NADP+ [cytosol]
   Genes: HSD17B12

121. (arm)
   (3S)-hydroxy-eicosa-cis,cis,cis-11,14,17-trienoyl-CoA -> pmet_HMR_2535  (cytosol)
   Genes: HACD3 or HIGD2A or HACD1 or HACD4 or HACD2

122. (No1)
   6.6138e-11 prot_Q9P035 [extracellular] + pmet_HMR_2535 [cytosol] -> H2O [cytosol] + trans,cis,cis,cis-2,11,14,17-eicosatetraenoyl-CoA [cytosol]
   Genes: HACD3